A KEGG organism pathway
Organism: Aromatoleum aromaticum (Prokaryotes > Bacteria > Betaproteobacteria > Aromatoleum) (part 1 of 3)
Projected from a reference pathway through KEGG orthologs, so not all of it need apply to this organism.

Reaction sequence 1:
Step 1: Pyruvate <=> (S)-2-Acetolactate. (S)-2-Acetolactate + CO2 <=> 2 Pyruvate (R00226, EC 2.2.1.6). Catalysed by acetolactate synthase I/II/III large subunit: ilvB (ebA4751), ebA5686, ilvI (ebA7130); acetolactate synthase I/III small subunit: ilvH (ebA7132), ilvN (ebB162).
Step 2: (S)-2-Acetolactate <=> 3-Hydroxy-3-methyl-2-oxobutanoic acid (R05071, EC 1.1.1.86). Catalysed by ketol-acid reductoisomerase: ilvC (ebA7134).
Step 3: 3-Hydroxy-3-methyl-2-oxobutanoic acid <=> (R)-2,3-Dihydroxy-3-methylbutanoate. (R)-2,3-Dihydroxy-3-methylbutanoate + NADP+ <=> 3-Hydroxy-3-methyl-2-oxobutanoic acid + NADPH + H+ (R04440, EC 1.1.1.86). Catalysed by ketol-acid reductoisomerase: ilvC.
- Alternative to steps 2-3: (S)-2-Acetolactate => (R)-2,3-Dihydroxy-3-methylbutanoate. (R)-2,3-Dihydroxy-3-methylbutanoate + NADP+ <=> (S)-2-Acetolactate + NADPH + H+ (R04439, EC 1.1.1.86). Catalysed by ketol-acid reductoisomerase: ilvC.
Step 4: (R)-2,3-Dihydroxy-3-methylbutanoate <=> 3-Methyl-2-oxobutanoic acid. (R)-2,3-Dihydroxy-3-methylbutanoate <=> 3-Methyl-2-oxobutanoic acid + H2O (R04441, EC 4.2.1.9). Catalysed by dihydroxy-acid dehydratase: ilvD (ebA1822), ebA478, ilvD (ebA6761).
Step 5: 3-Methyl-2-oxobutanoic acid <=> L-Valine. L-Valine + 2-Oxoglutarate <=> 3-Methyl-2-oxobutanoic acid + L-Glutamate (R01214, EC 2.6.1.42). Catalysed by branched-chain amino acid aminotransferase: ilvE (ebA993).
Step 6: New starting compound: 2-Oxobutanoate <=> (S)-2-Aceto-2-hydroxybutanoate. Pyruvate + 2-Oxobutanoate <=> (S)-2-Aceto-2-hydroxybutanoate + CO2 (R08648, EC 2.2.1.6). Catalysed by acetolactate synthase I/II/III large subunit: ilvB, ebA5686, ilvI; acetolactate synthase I/III small subunit: ilvH, ilvN.
Step 7: (S)-2-Aceto-2-hydroxybutanoate <=> (R)-3-Hydroxy-3-methyl-2-oxopentanoate (R05069, EC 1.1.1.86). Catalysed by ketol-acid reductoisomerase: ilvC.
Step 8: (R)-3-Hydroxy-3-methyl-2-oxopentanoate <=> (R)-2,3-Dihydroxy-3-methylpentanoate. (R)-2,3-Dihydroxy-3-methylpentanoate + NADP+ <=> (R)-3-Hydroxy-3-methyl-2-oxopentanoate + NADPH + H+ (R05068, EC 1.1.1.86). Catalysed by ketol-acid reductoisomerase: ilvC.
Step 9: (R)-2,3-Dihydroxy-3-methylpentanoate <=> (S)-3-Methyl-2-oxopentanoic acid. (R)-2,3-Dihydroxy-3-methylpentanoate <=> (S)-3-Methyl-2-oxopentanoic acid + H2O (R05070, EC 4.2.1.9). Catalysed by dihydroxy-acid dehydratase: ilvD, ebA478.
Step 10: (S)-3-Methyl-2-oxopentanoic acid <=> L-Isoleucine. L-Isoleucine + 2-Oxoglutarate <=> (S)-3-Methyl-2-oxopentanoic acid + L-Glutamate (R02199, EC 2.6.1.42). Catalysed by branched-chain amino acid aminotransferase: ilvE.

Reaction sequence 2:
Step 1: 5-Phospho-alpha-D-ribose 1-diphosphate <=> 1-(5-Phospho-D-ribosyl)-ATP. 1-(5-Phospho-D-ribosyl)-ATP + Diphosphate <=> ATP + 5-Phospho-alpha-D-ribose 1-diphosphate (R01071, EC 2.4.2.17). Catalysed by ATP phosphoribosyltransferase: hisG (ebA1300); ATP phosphoribosyltransferase regulatory subunit: hisZ (ebA1250).
Step 2: 1-(5-Phospho-D-ribosyl)-ATP <=> Phosphoribosyl-AMP. 1-(5-Phospho-D-ribosyl)-ATP + H2O <=> Phosphoribosyl-AMP + Diphosphate (R04035, EC 3.6.1.31). Catalysed by phosphoribosyl-ATP pyrophosphohydrolase: hisE (ebA1290).
Step 3: Phosphoribosyl-AMP <=> 5-(5-Phospho-D-ribosylaminoformimino)-1-(5-phosphoribosyl)-imidazole-4-carboxamide. Phosphoribosyl-AMP + H2O <=> 5-(5-Phospho-D-ribosylaminoformimino)-1-(5-phosphoribosyl)-imidazole-4-carboxamide (R04037, EC 3.5.4.19). Catalysed by phosphoribosyl-AMP cyclohydrolase: hisI (ebB39).
Step 4: 5-(5-Phospho-D-ribosylaminoformimino)-1-(5-phosphoribosyl)-imidazole-4-carboxamide <=> N-(5'-Phospho-D-1'-ribulosylformimino)-5-amino-1-(5''-phospho-D-ribosyl)-4-imidazolecarboxamide (R04640, EC 5.3.1.16). Catalysed by phosphoribosylformimino-5-aminoimidazole carboxamide ribotide isomerase: hisA (ebA1293).
Step 5: N-(5'-Phospho-D-1'-ribulosylformimino)-5-amino-1-(5''-phospho-D-ribosyl)-4-imidazolecarboxamide <=> D-erythro-1-(Imidazol-4-yl)glycerol 3-phosphate. N-(5'-Phospho-D-1'-ribulosylformimino)-5-amino-1-(5''-phospho-D-ribosyl)-4-imidazolecarboxamide + L-Glutamine <=> D-erythro-1-(Imidazol-4-yl)glycerol 3-phosphate + 1-(5'-Phosphoribosyl)-5-amino-4-imidazolecarboxamide + L-Glutamate (R04558, EC 4.3.2.10). Catalysed by imidazole glycerol-phosphate synthase subunit HisF: hisF (ebA1291); imidazole glycerol-phosphate synthase subunit HisH: hisH (ebA1295).
Step 6: D-erythro-1-(Imidazol-4-yl)glycerol 3-phosphate <=> 3-(Imidazol-4-yl)-2-oxopropyl phosphate. D-erythro-1-(Imidazol-4-yl)glycerol 3-phosphate <=> 3-(Imidazol-4-yl)-2-oxopropyl phosphate + H2O (R03457, EC 4.2.1.19). Catalysed by imidazoleglycerol-phosphate dehydratase: hisB (ebA1296).
Step 7: 3-(Imidazol-4-yl)-2-oxopropyl phosphate <=> L-Histidinol phosphate. L-Histidinol phosphate + 2-Oxoglutarate <=> 3-(Imidazol-4-yl)-2-oxopropyl phosphate + L-Glutamate (R03243, EC 2.6.1.9). Catalysed by histidinol-phosphate aminotransferase: hisC (ebA1297).
Step 8: L-Histidinol phosphate <=> L-Histidinol. L-Histidinol phosphate + H2O <=> L-Histidinol + Orthophosphate (R03013, EC 3.1.3.15). Catalysed by histidinol-phosphatase: ebA7110.
Step 9: L-Histidinol <=> L-Histidinal. L-Histidinol + NAD+ <=> L-Histidinal + NADH + H+ (R03012, EC 1.1.1.23). Catalysed by histidinol dehydrogenase: hisD (ebA1299).
Step 10: L-Histidinal <=> L-Histidine. L-Histidinal + H2O + NAD+ <=> L-Histidine + NADH + H+ (R01163, EC 1.1.1.23). Catalysed by histidinol dehydrogenase: hisD.

Reaction sequence 3:
Step 1: L-Glutamate <=> L-Glutamyl-tRNA(Glu). tRNA(Glu) + L-Glutamate + ATP <=> L-Glutamyl-tRNA(Glu) + Diphosphate + AMP (R05578, EC 6.1.1.17). Catalysed by glutamyl-tRNA synthetase: gltX (ebA6855).
Step 2: L-Glutamyl-tRNA(Glu) <=> (S)-4-Amino-5-oxopentanoate. L-Glutamyl-tRNA(Glu) + NADPH + H+ <=> (S)-4-Amino-5-oxopentanoate + tRNA(Glu) + NADP+ (R04109, EC 1.2.1.70). Catalysed by glutamyl-tRNA reductase: hemA (ebA1179).
Step 3: (S)-4-Amino-5-oxopentanoate <=> 5-Aminolevulinate. 5-Aminolevulinate <=> (S)-4-Amino-5-oxopentanoate (R02272, EC 5.4.3.8). Catalysed by glutamate-1-semialdehyde 2,1-aminomutase: hemL (ebA1743).
Step 4: 5-Aminolevulinate <=> Porphobilinogen. 2 5-Aminolevulinate <=> Porphobilinogen + 2 H2O (R00036, EC 4.2.1.24). Catalysed by porphobilinogen synthase: hemB (ebA1071).
Step 5: Porphobilinogen <=> Hydroxymethylbilane. 4 Porphobilinogen + H2O <=> Hydroxymethylbilane + 4 Ammonia (R00084, EC 2.5.1.61). Catalysed by hydroxymethylbilane synthase: hemC (ebA1166).
Step 6: Hydroxymethylbilane <=> Uroporphyrinogen III. Hydroxymethylbilane <=> Uroporphyrinogen III + H2O (R03165, EC 4.2.1.75). Catalysed by uroporphyrinogen-III synthase: hemD (ebA1165).
Step 7: Uroporphyrinogen III <=> Coproporphyrinogen III. Uroporphyrinogen III <=> Coproporphyrinogen III + 4 CO2 (R03197, EC 4.1.1.37). Catalysed by uroporphyrinogen decarboxylase: hemE (ebA2822).
Step 8: Coproporphyrinogen III <=> Protoporphyrinogen IX. Coproporphyrinogen III + Oxygen <=> Protoporphyrinogen IX + 2 CO2 + 2 H2O (R03220, EC 1.3.3.3). Catalysed by coproporphyrinogen III oxidase: hemF (ebA1156). Alternatively: Coproporphyrinogen III + 2 S-Adenosyl-L-methionine <=> Protoporphyrinogen IX + 2 CO2 + 2 L-Methionine + 2 5'-Deoxyadenosine (R06895, EC 1.3.98.3). Catalysed by oxygen-independent coproporphyrinogen III oxidase: hemN (ebA5151).
Step 9: Protoporphyrinogen IX => Protoporphyrin. Protoporphyrinogen IX + 3 Acceptor <=> Protoporphyrin + 3 Reduced acceptor (R12605, EC 1.3.99.-). Catalysed by protoporphyrinogen IX oxidase: ebA1774.
Step 10: Protoporphyrin <=> Heme. Protoporphyrin + Fe2+ <=> Heme + 2 H+ (R00310, EC 4.98.1.1). Catalysed by protoporphyrin/coproporphyrin ferrochelatase: hemH (ebA4802).

Reaction sequence 4:
Step 1: GTP <=> 2,5-Diamino-6-(5-phospho-D-ribosylamino)pyrimidin-4(3H)-one. GTP + 4 H2O <=> Formate + 2,5-Diamino-6-(5-phospho-D-ribosylamino)pyrimidin-4(3H)-one + 2 Orthophosphate (R00425, EC 3.5.4.25). Catalysed by GTP cyclohydrolase II: ribA (ebA3120); 3,4-dihydroxy 2-butanone 4-phosphate synthase / GTP cyclohydrolase II: ribAB (ebA3567).
Step 2: 2,5-Diamino-6-(5-phospho-D-ribosylamino)pyrimidin-4(3H)-one <=> 5-Amino-6-(5'-phosphoribosylamino)uracil. 2,5-Diamino-6-(5-phospho-D-ribosylamino)pyrimidin-4(3H)-one + H2O <=> 5-Amino-6-(5'-phosphoribosylamino)uracil + Ammonia (R03459, EC 3.5.4.26). Catalysed by diaminohydroxyphosphoribosylaminopyrimidine deaminase / 5-amino-6-(5-phosphoribosylamino)uracil reductase: ribD (ebA1045).
Step 3: 5-Amino-6-(5'-phosphoribosylamino)uracil <=> 5-Amino-6-(5'-phospho-D-ribitylamino)uracil. 5-Amino-6-(5'-phospho-D-ribitylamino)uracil + NADP+ <=> 5-Amino-6-(5'-phosphoribosylamino)uracil + NADPH + H+ (R03458, EC 1.1.1.193). Catalysed by diaminohydroxyphosphoribosylaminopyrimidine deaminase / 5-amino-6-(5-phosphoribosylamino)uracil reductase: ribD.
Step 4: 5-Amino-6-(5'-phospho-D-ribitylamino)uracil <=> 5-Amino-6-(1-D-ribitylamino)uracil. 5-Amino-6-(5'-phospho-D-ribitylamino)uracil + H2O <=> 5-Amino-6-(1-D-ribitylamino)uracil + Orthophosphate (R07280, EC 3.1.3.104). Catalysed by FMN hydrolase / 5-amino-6-(5-phospho-D-ribitylamino)uracil phosphatase: ebA861.
Step 5: New starting compound: D-Ribulose 5-phosphate <=> L-3,4-Dihydroxybutan-2-one 4-phosphate. D-Ribulose 5-phosphate <=> L-3,4-Dihydroxybutan-2-one 4-phosphate + Formate (R07281, EC 4.1.99.12). Catalysed by 3,4-dihydroxy 2-butanone 4-phosphate synthase / GTP cyclohydrolase II: ribAB.
Step 6: 5-Amino-6-(1-D-ribitylamino)uracil + L-3,4-Dihydroxybutan-2-one 4-phosphate <=> 6,7-Dimethyl-8-(D-ribityl)lumazine. 5-Amino-6-(1-D-ribitylamino)uracil + L-3,4-Dihydroxybutan-2-one 4-phosphate <=> 6,7-Dimethyl-8-(D-ribityl)lumazine + 2 H2O + Orthophosphate (R04457, EC 2.5.1.78). Catalysed by 6,7-dimethyl-8-ribityllumazine synthase: ribH (ebA3566).
Step 7: 6,7-Dimethyl-8-(D-ribityl)lumazine <=> Riboflavin. 2 6,7-Dimethyl-8-(D-ribityl)lumazine <=> Riboflavin + 5-Amino-6-(1-D-ribitylamino)uracil (R00066, EC 2.5.1.9). Catalysed by riboflavin synthase: ribE (ebA3569).
Step 8: Riboflavin <=> FMN. ATP + Riboflavin <=> ADP + FMN (R00549, EC 2.7.1.26). Catalysed by riboflavin kinase / FMN adenylyltransferase: ribF (ebA4449).
Step 9: FMN <=> FAD. ATP + FMN <=> Diphosphate + FAD (R00161, EC 2.7.7.2). Catalysed by riboflavin kinase / FMN adenylyltransferase: ribF.

Reaction sequence 5:
Step 1: Chorismate <=> 4-Hydroxybenzoate. 4-Hydroxybenzoate + Pyruvate <=> Chorismate (R01302, EC 4.1.3.40). Catalysed by chorismate lyase: ubiC (ebA2295).
Step 2: 4-Hydroxybenzoate + all-trans-Polyprenyl diphosphate <=> 4-Hydroxy-3-polyprenylbenzoate. all-trans-Polyprenyl diphosphate + 4-Hydroxybenzoate <=> 4-Hydroxy-3-polyprenylbenzoate + Diphosphate (R05000, EC 2.5.1.39). Catalysed by 4-hydroxybenzoate polyprenyltransferase: ubiA (ebA2294).
Step 3: 4-Hydroxy-3-polyprenylbenzoate <=> 2-Polyprenylphenol. 2-Polyprenylphenol + CO2 <=> 4-Hydroxy-3-polyprenylbenzoate (R04985, EC 4.1.1.98). Catalysed by 4-hydroxy-3-polyprenylbenzoate decarboxylase: ubiD (ebA2286); flavin prenyltransferase: ppcY (ebA3133), ubiX (ebA5680), ubiX_R (p2A113), ubiX_R (p2A138).
Step 4: 2-Polyprenylphenol <=> 2-Polyprenyl-6-hydroxyphenol. 2-Polyprenylphenol + NADPH + H+ + Oxygen <=> 2-Polyprenyl-6-hydroxyphenol + NADP+ + H2O (R08768, EC 1.14.13.240). Catalysed by 2-polyprenylphenol 6-hydroxylase: ebA4098.
Step 5: 2-Polyprenyl-6-hydroxyphenol <=> 2-Polyprenyl-6-methoxyphenol. 2-Polyprenyl-6-hydroxyphenol + S-Adenosyl-L-methionine <=> 2-Polyprenyl-6-methoxyphenol + S-Adenosyl-L-homocysteine (R08769, EC 2.1.1.222). Catalysed by 2-polyprenyl-6-hydroxyphenyl methylase / 3-demethylubiquinone-9 3-methyltransferase: ubiG (ebA914).
Step 6: 2-Polyprenyl-6-methoxyphenol <=> 2-Methoxy-6-all-trans-polyprenyl-1,4-benzoquinol. 2-Polyprenyl-6-methoxyphenol + Oxygen <=> 2-Methoxy-6-all-trans-polyprenyl-1,4-benzoquinol + H2O (R12658, EC 1.14.13.-). Catalysed by 2-octaprenyl-6-methoxyphenol hydroxylase: ubiH (ebA1148).
Step 7: 2-Methoxy-6-all-trans-polyprenyl-1,4-benzoquinol <=> 5-Methoxy-2-methyl-3-(all-trans-polyprenyl)benzene-1,4-diol. S-Adenosyl-L-methionine + 2-Methoxy-6-all-trans-polyprenyl-1,4-benzoquinol <=> S-Adenosyl-L-homocysteine + 5-Methoxy-2-methyl-3-(all-trans-polyprenyl)benzene-1,4-diol (R09737, EC 2.1.1.201). Catalysed by demethylmenaquinone methyltransferase / 2-methoxy-6-polyprenyl-1,4-benzoquinol methylase: ubiE (ebA3016).
Step 8: 5-Methoxy-2-methyl-3-(all-trans-polyprenyl)benzene-1,4-diol <=> 3-Demethylubiquinol. 5-Methoxy-2-methyl-3-(all-trans-polyprenyl)benzene-1,4-diol + Reduced acceptor + Oxygen <=> 3-Demethylubiquinol + Acceptor + H2O (R12067, EC 1.14.99.60). Catalysed by 3-demethoxyubiquinol 3-hydroxylase: ebA942.
Step 9: 3-Demethylubiquinol <=> Ubiquinol. S-Adenosyl-L-methionine + 3-Demethylubiquinol <=> S-Adenosyl-L-homocysteine + Ubiquinol (R12657, EC 2.1.1.64). Catalysed by 2-polyprenyl-6-hydroxyphenyl methylase / 3-demethylubiquinone-9 3-methyltransferase: ubiG.

Reaction sequence 6:
Step 1: D-Glyceraldehyde 3-phosphate + Pyruvate <=> 1-Deoxy-D-xylulose 5-phosphate. Pyruvate + D-Glyceraldehyde 3-phosphate <=> 1-Deoxy-D-xylulose 5-phosphate + CO2 (R05636, EC 2.2.1.7). Catalysed by 1-deoxy-D-xylulose-5-phosphate synthase: dxs (ebA4439).
Step 2: 1-Deoxy-D-xylulose 5-phosphate <=> 2-C-Methyl-D-erythritol 4-phosphate. 2-C-Methyl-D-erythritol 4-phosphate + NADP+ <=> 1-Deoxy-D-xylulose 5-phosphate + NADPH + H+ (R05688, EC 1.1.1.267). Catalysed by 1-deoxy-D-xylulose-5-phosphate reductoisomerase: dxr (ebA5994).
Step 3: 2-C-Methyl-D-erythritol 4-phosphate <=> 4-(Cytidine 5'-diphospho)-2-C-methyl-D-erythritol. 2-C-Methyl-D-erythritol 4-phosphate + CTP <=> 4-(Cytidine 5'-diphospho)-2-C-methyl-D-erythritol + Diphosphate (R05633, EC 2.7.7.60). Catalysed by 2-C-methyl-D-erythritol 4-phosphate cytidylyltransferase: ispD (ebA6543).
Step 4: 4-(Cytidine 5'-diphospho)-2-C-methyl-D-erythritol <=> 2-Phospho-4-(cytidine 5'-diphospho)-2-C-methyl-D-erythritol. 4-(Cytidine 5'-diphospho)-2-C-methyl-D-erythritol + ATP <=> 2-Phospho-4-(cytidine 5'-diphospho)-2-C-methyl-D-erythritol + ADP (R05634, EC 2.7.1.148). Catalysed by 4-diphosphocytidyl-2-C-methyl-D-erythritol kinase: ispE (ebA1405).
Step 5: 2-Phospho-4-(cytidine 5'-diphospho)-2-C-methyl-D-erythritol <=> 2-C-Methyl-D-erythritol 2,4-cyclodiphosphate. 2-Phospho-4-(cytidine 5'-diphospho)-2-C-methyl-D-erythritol <=> 2-C-Methyl-D-erythritol 2,4-cyclodiphosphate + CMP (R05637, EC 4.6.1.12). Catalysed by 2-C-methyl-D-erythritol 2,4-cyclodiphosphate synthase: ispF (ebA6542).
Step 6: 2-C-Methyl-D-erythritol 2,4-cyclodiphosphate <=> 1-Hydroxy-2-methyl-2-butenyl 4-diphosphate. 2-C-Methyl-D-erythritol 2,4-cyclodiphosphate + 2 Reduced ferredoxin <=> 1-Hydroxy-2-methyl-2-butenyl 4-diphosphate + H2O + 2 Oxidized ferredoxin (R08689, EC 1.17.7.1). Catalysed by (E)-4-hydroxy-3-methylbut-2-enyl-diphosphate synthase: ispG (ebA1261). Alternatively: 1-Hydroxy-2-methyl-2-butenyl 4-diphosphate + H2O + Oxidized flavodoxin <=> 2-C-Methyl-D-erythritol 2,4-cyclodiphosphate + Reduced flavodoxin (R10859, EC 1.17.7.3). Catalysed by (E)-4-hydroxy-3-methylbut-2-enyl-diphosphate synthase: ispG.
Step 7: 1-Hydroxy-2-methyl-2-butenyl 4-diphosphate <=> Isopentenyl diphosphate. 1-Hydroxy-2-methyl-2-butenyl 4-diphosphate + 2 Reduced ferredoxin + 2 H+ <=> Isopentenyl diphosphate + 2 Oxidized ferredoxin + H2O (R05884, EC 1.17.7.4). Catalysed by 4-hydroxy-3-methylbut-2-en-1-yl diphosphate reductase: ispH (ebA4444).
Step 8: Isopentenyl diphosphate <=> Dimethylallyl diphosphate (R01123, EC 5.3.3.2). Catalysed by isopentenyl-diphosphate Delta-isomerase: ebA5678, p2A143.

Reaction sequence 7:
Step 1: Chorismate <=> 4-Hydroxybenzoate. Reaction R01302 (ubiC), as in step 1 of reaction sequence 5.
Step 2: 4-Hydroxybenzoate + all-trans-Polyprenyl diphosphate <=> 4-Hydroxy-3-polyprenylbenzoate. Reaction R05000 (ubiA), as in step 2 of reaction sequence 5.
Step 3: 4-Hydroxy-3-polyprenylbenzoate <=> 2-Polyprenylphenol. Reaction R04985 (ubiD, ppcY, ubiX, ubiX_R), as in step 3 of reaction sequence 5.
Step 4: 2-Polyprenylphenol <=> 2-Polyprenyl-6-hydroxyphenol. 2-Polyprenylphenol + Prephenate + Acceptor <=> 2-Polyprenyl-6-hydroxyphenol + Phenylpyruvate + CO2 + Reduced acceptor (R13439, EC 1.97.1.15). Catalysed by 2-(all-trans-polyprenyl)phenol 6-hydroxylase (prephenate) UbiU: ebA3595; 2-(all-trans-polyprenyl)phenol 6-hydroxylase (prephenate) UbiV: ebA3592.
Step 5: 2-Polyprenyl-6-hydroxyphenol <=> 2-Polyprenyl-6-methoxyphenol. Reaction R08769 (ubiG), as in step 5 of reaction sequence 5.
Step 6: 2-Polyprenyl-6-methoxyphenol <=> 2-Methoxy-6-all-trans-polyprenyl-1,4-benzoquinol. 2-Polyprenyl-6-methoxyphenol + Prephenate + Acceptor <=> 2-Methoxy-6-all-trans-polyprenyl-1,4-benzoquinol + Phenylpyruvate + CO2 + Reduced acceptor (R13440, EC 1.97.1.15). Catalysed by 2-(all-trans-polyprenyl)phenol 6-hydroxylase (prephenate) UbiU: ebA3595; 2-(all-trans-polyprenyl)phenol 6-hydroxylase (prephenate) UbiV: ebA3592.
Step 7: 2-Methoxy-6-all-trans-polyprenyl-1,4-benzoquinol <=> 5-Methoxy-2-methyl-3-(all-trans-polyprenyl)benzene-1,4-diol. Reaction R09737 (ubiE), as in step 7 of reaction sequence 5.
Step 8: 5-Methoxy-2-methyl-3-(all-trans-polyprenyl)benzene-1,4-diol <=> 3-Demethylubiquinol. 5-Methoxy-2-methyl-3-(all-trans-polyprenyl)benzene-1,4-diol + Prephenate + Acceptor <=> 3-Demethylubiquinol + Phenylpyruvate + CO2 + Reduced acceptor (R13441, EC 1.97.1.15). Catalysed by 2-(all-trans-polyprenyl)phenol 6-hydroxylase (prephenate) UbiU: ebA3595; 2-(all-trans-polyprenyl)phenol 6-hydroxylase (prephenate) UbiV: ebA3592.
Step 9: 3-Demethylubiquinol <=> Ubiquinol. Reaction R12657 (ubiG), as in step 9 of reaction sequence 5.

Reaction sequence 8:
Step 1: Phosphoenolpyruvate + D-Erythrose 4-phosphate <=> 2-Dehydro-3-deoxy-D-arabino-heptonate 7-phosphate. Phosphoenolpyruvate + D-Erythrose 4-phosphate + H2O <=> 2-Dehydro-3-deoxy-D-arabino-heptonate 7-phosphate + Orthophosphate (R01826, EC 2.5.1.54). Catalysed by 3-deoxy-7-phosphoheptulonate synthase: aroG (ebA1026), aroA (ebA6035).
Step 2: 2-Dehydro-3-deoxy-D-arabino-heptonate 7-phosphate <=> 3-Dehydroquinate. 2-Dehydro-3-deoxy-D-arabino-heptonate 7-phosphate <=> 3-Dehydroquinate + Orthophosphate (R03083, EC 4.2.3.4). Catalysed by 3-dehydroquinate synthase: aroB (ebA2256).
Step 3: 3-Dehydroquinate <=> 3-Dehydroshikimate. 3-Dehydroquinate <=> 3-Dehydroshikimate + H2O (R03084, EC 4.2.1.10). Catalysed by 3-dehydroquinate dehydratase I: aroC (ebA234); 3-dehydroquinate dehydratase II: aroQ (ebA1471).
Step 4: 3-Dehydroshikimate <=> Shikimate. Shikimate + NADP+ <=> 3-Dehydroshikimate + NADPH + H+ (R02413, EC 1.1.1.25). Catalysed by shikimate dehydrogenase: aroE (ebA1735).
Step 5: Shikimate <=> Shikimate 3-phosphate. ATP + Shikimate <=> ADP + Shikimate 3-phosphate (R02412, EC 2.7.1.71). Catalysed by shikimate kinase: aroK (ebA2258).
Step 6: Shikimate 3-phosphate <=> 5-O-(1-Carboxyvinyl)-3-phosphoshikimate. Phosphoenolpyruvate + Shikimate 3-phosphate <=> Orthophosphate + 5-O-(1-Carboxyvinyl)-3-phosphoshikimate (R03460, EC 2.5.1.19). Catalysed by 3-phosphoshikimate 1-carboxyvinyltransferase: aroO (ebA904).
Step 7: 5-O-(1-Carboxyvinyl)-3-phosphoshikimate <=> Chorismate. 5-O-(1-Carboxyvinyl)-3-phosphoshikimate <=> Chorismate + Orthophosphate (R01714, EC 4.2.3.5). Catalysed by chorismate synthase: aroC (ebA4753).

Reaction sequence 9:
Step 1: Chorismate <=> Anthranilate. Chorismate + Ammonia <=> Anthranilate + Pyruvate + H2O (R00985, EC 4.1.3.27). Catalysed by anthranilate synthase component I: trpE (ebA4177); anthranilate synthase component II: pabA (ebA4199). Alternatively: Chorismate + L-Glutamine <=> Anthranilate + Pyruvate + L-Glutamate (R00986, EC 4.1.3.27). Catalysed by anthranilate synthase component I: trpE; anthranilate synthase component II: pabA.
Step 2: Anthranilate <=> N-(5-Phospho-D-ribosyl)anthranilate. N-(5-Phospho-D-ribosyl)anthranilate + Diphosphate <=> Anthranilate + 5-Phospho-alpha-D-ribose 1-diphosphate (R01073, EC 2.4.2.18). Catalysed by anthranilate phosphoribosyltransferase: trpD (ebA4200).
Step 3: N-(5-Phospho-D-ribosyl)anthranilate <=> 1-(2-Carboxyphenylamino)-1-deoxy-D-ribulose 5-phosphate (R03509, EC 5.3.1.24). Catalysed by phosphoribosylanthranilate isomerase: trpF (ebB163).
Step 4: 1-(2-Carboxyphenylamino)-1-deoxy-D-ribulose 5-phosphate <=> Indoleglycerol phosphate. 1-(2-Carboxyphenylamino)-1-deoxy-D-ribulose 5-phosphate <=> Indoleglycerol phosphate + CO2 + H2O (R03508, EC 4.1.1.48). Catalysed by indole-3-glycerol phosphate synthase: trpC (ebA4201).
Step 5: Indoleglycerol phosphate <=> L-Tryptophan. L-Serine + Indoleglycerol phosphate <=> L-Tryptophan + D-Glyceraldehyde 3-phosphate + H2O (R02722, EC 4.2.1.20). Catalysed by tryptophan synthase alpha chain: trpA (ebA4776); tryptophan synthase beta chain: ebA4109, trpB (ebA4775).

Reaction sequence 10:
Step 1: Acetyl-CoA + Oxaloacetate <=> Citrate. Citrate + CoA <=> Acetyl-CoA + H2O + Oxaloacetate (R00351, EC 2.3.3.1). Catalysed by citrate synthase: gltA (ebA6687).
Step 2: Citrate <=> cis-Aconitate. Citrate <=> cis-Aconitate + H2O (R01325, EC 4.2.1.3). Catalysed by aconitate hydratase 2 / 2-methylisocitrate dehydratase: acnB (ebA5265); aconitate hydratase A / 2-methylisocitrate dehydratase: acnA (ebA5264), acnA2 (ebA6773).
Step 3: cis-Aconitate <=> Isocitrate. Isocitrate <=> cis-Aconitate + H2O (R01900, EC 4.2.1.3). Catalysed by aconitate hydratase 2 / 2-methylisocitrate dehydratase: acnB; aconitate hydratase A / 2-methylisocitrate dehydratase: acnA, acnA2.
Step 4: Isocitrate <=> Glyoxylate. Isocitrate <=> Succinate + Glyoxylate (R00479, EC 4.1.3.1). Catalysed by isocitrate/methylisocitrate lyase: aceA (ebA4473).
Step 5: Acetyl-CoA + Glyoxylate <=> (S)-Malate. (S)-Malate + CoA <=> Acetyl-CoA + H2O + Glyoxylate (R00472, EC 2.3.3.9). Catalysed by malate synthase: glcB (ebA819).
Step 6: (S)-Malate <=> Oxaloacetate. (S)-Malate + NAD+ <=> Oxaloacetate + NADH + H+ (R00342, EC 1.1.1.37). Catalysed by malate dehydrogenase: mdh (ebA6695).

Reaction sequence 11:
Step 1: L-Aspartate <=> 4-Phospho-L-aspartate. ATP + L-Aspartate <=> ADP + 4-Phospho-L-aspartate (R00480, EC 2.7.2.4). Catalysed by aspartate kinase: lysC (ebA637).
Step 2: 4-Phospho-L-aspartate <=> L-Aspartate 4-semialdehyde. L-Aspartate 4-semialdehyde + Orthophosphate + NADP+ <=> 4-Phospho-L-aspartate + NADPH + H+ (R02291, EC 1.2.1.11). Catalysed by aspartate-semialdehyde dehydrogenase: asd (ebA4761).
Step 3: L-Aspartate 4-semialdehyde <=> L-Homoserine. L-Homoserine + NAD+ <=> L-Aspartate 4-semialdehyde + NADH + H+ (R01773, EC 1.1.1.3). Catalysed by homoserine dehydrogenase: thrA (ebA4952). Alternatively: L-Homoserine + NADP+ <=> L-Aspartate 4-semialdehyde + NADPH + H+ (R01775, EC 1.1.1.3). Catalysed by homoserine dehydrogenase: thrA.
Step 4: L-Homoserine <=> O-Phospho-L-homoserine. ATP + L-Homoserine <=> ADP + O-Phospho-L-homoserine (R01771, EC 2.7.1.39). Catalysed by phosphoserine / homoserine phosphotransferase: thrH (ebA3466); homoserine kinase type II: thrB (ebA3979).
Step 5: O-Phospho-L-homoserine <=> L-Threonine. O-Phospho-L-homoserine + H2O <=> L-Threonine + Orthophosphate (R01466, EC 4.2.3.1). Catalysed by threonine synthase: thrC (ebA4955).

Reaction sequence 12:
Step 1: D-Glucose 1-phosphate <=> ADP-glucose. ATP + D-Glucose 1-phosphate <=> Diphosphate + ADP-glucose (R00948, EC 2.7.7.27). Catalysed by glucose-1-phosphate adenylyltransferase: glgC (ebA6921).
Step 2: ADP-glucose <=> Amylose. ADP-glucose + Amylose <=> ADP + Amylose (R02421, EC 2.4.1.21). Catalysed by starch synthase: glgA (ebA6917).
Step 3: Amylose <=> Starch (R02110, EC 2.4.1.18). Catalysed by 1,4-alpha-glucan branching enzyme: glgB (ebA7003).
Step 4: Starch <=> Maltodextrin. Starch + n H2O <=> (n+1) Maltodextrin (R11261, EC 3.2.1.68). Catalysed by isoamylase: glgX (ebA6923).
Step 5: Maltodextrin <=> 1-alpha-D-[(1->4)-alpha-D-Glucosyl](n-1)-alpha-D-glucopyranoside (R01824, EC 5.4.99.15). Catalysed by (1->4)-alpha-D-glucan 1-alpha-D-glucosylmutase: treY (ebA6918).
Step 6: 1-alpha-D-[(1->4)-alpha-D-Glucosyl](n-1)-alpha-D-glucopyranoside <=> alpha,alpha-Trehalose. 1-alpha-D-[(1->4)-alpha-D-Glucosyl](n-1)-alpha-D-glucopyranoside + H2O <=> alpha,alpha-Trehalose + Maltodextrin (R11256, EC 3.2.1.141). Catalysed by maltooligosyltrehalose trehalohydrolase: ebA6920.

Reaction sequence 13:
Step 1: 3-Methyl-2-oxobutanoic acid + Acetyl-CoA <=> alpha-Isopropylmalate. alpha-Isopropylmalate + CoA <=> Acetyl-CoA + 3-Methyl-2-oxobutanoic acid + H2O (R01213, EC 2.3.3.13). Catalysed by 2-isopropylmalate synthase: leuA (ebA7154).

Name of this pathway: Biosynthesis of secondary metabolites - Aromatoleum aromaticum
KEGG pathway eba01110
Class: Pathway map
